Ascorbate and aldarate metabolism - Flagellimonas sp. MMG031
KEGG pathway fld00053
Organism: Flagellimonas sp. MMG031 (Prokaryotes > Bacteria > Bacteroidota > Flagellimonas)
Projected from a reference pathway through KEGG orthologs, so not all of it need apply to this organism.
Only part of this genome's gene assignments is listed here.
Class: Metabolism > Carbohydrate metabolism

Reactions
* L-Gulonate <=> L-Gulono-1,4-lactone. L-Gulono-1,4-lactone + H2O <=> L-Gulonate (R02933, EC 3.1.1.17). Catalysed by gluconolactonase: ABNE31_11775.
* UDP-glucuronate <=> UDP-D-galacturonate (R01385, EC 5.1.3.6). Catalysed by UDP-glucuronate 4-epimerase: ABNE31_09445.

Modules complete in this genome
* UDP-GlcA/GalA biosynthesis, UDP-Glc => UDP-GlcA => UDP-GalA (M00999)
